2-Acyl-sn-glycero-3-phosphoglycerol (N-C14:0) metabolism (SMP0698986)

Organism: Yersinia bercovieri
Category: Metabolite Pathway / Metabolic
Propagated by homology from SMP0653532

Summary:
The metabolism of 1-Acyl-sn-glycero-3-phosphoethanolamine compounds represents a tightly coordinated sequence of biosynthetic and degradative processes that connect lipid metabolism with central carbon pathways such as glycolysis. The pathway typically begins with the formation of glycerol 3-phosphate, generated through the NADPH-dependent reduction of dihydroxyacetone phosphate (DHAP) by glycerol-3-phosphate dehydrogenase, linking the lipid pathway to glycolytic intermediates. This glycerol 3-phosphate then serves as a foundational scaffold for phospholipid biosynthesis. In the first acylation step, glycerol-3-phosphate acyltransferase transfers an acyl group from a corresponding acyl-CoA (such as lauroyl-, myristoyl-, or palmitoyl-CoA) to the sn-1 position, producing a lysophosphatidic acid (LysoPA) species. A second acyl chain, typically unsaturated, is added at the sn-2 position by 1-acylglycerol-3-phosphate O-acyltransferase, forming a fully acylated phosphatidic acid (PA). This PA is then activated by CDP-diglyceride synthetase using cytidine triphosphate (CTP) to yield CDP-diacylglycerol (CDP-DG), a key intermediate in the biosynthesis of phospholipids. Through the action of phosphatidylserine synthase, L-serine is incorporated to form phosphatidylserine (PS), which is subsequently decarboxylated by phosphatidylserine decarboxylase to produce phosphatidylethanolamine (PE). This PE can then undergo N-acylation of its ethanolamine headgroup, catalyzed by phospholipase A1, which transfers an additional acyl group (often saturated) from an acyl-CoA to form 1-Acyl-sn-glycero-3-phosphoethanolamine (N-acyl-PE). At this point, the N-acyl-PE molecule may function as a membrane-associated signaling or structural lipid. However, it can also be routed back into central metabolism. Glycerophosphoryl diester phosphodiesterase hydrolyzes the compound to yield 1-acyl-sn-glycerol 3-phosphate, ethanolamine, and a proton. The liberated ethanolamine is further catabolized by ethanolamine ammonia-lyase, which converts it into acetaldehyde and ammonia. Acetaldehyde is then oxidized by acetaldehyde dehydrogenase in the presence of NAD⁺ and Coenzyme A to form acetyl-CoA, a core metabolic intermediate that feeds directly into the TCA cycle or glycolysis via the acetyl-CoA.